De Novo Triacylglycerol Biosynthesis TG(20:0/20:3(8Z,11Z,14Z)/22:4(7Z,10Z,13Z,16Z)) (SMP0091525, PW092546)

Organism: Rattus norvegicus
Category: Metabolic

Description
A triglyceride (TG, triacylglycerol, TAG, or triacylglyceride) is an ester derived from glycerol and three fatty acids. Triglycerides are the main constituents of body fat in humans and other animals, as well as vegetable fat. They are also present in the blood to enable the bidirectional transference of adipose fat and blood glucose from the liver, and are a major component of human skin oils (Wikipedia). De novo biosynthesis of triglycerides is also known as the phosphatidic acid pathway, and it is mainly associated with the liver and adipose tissue. All membrane-localized enzymes are coloured dark green in the image. First, dihydroxyacetone phosphate (or glycerone phosphate) from glycolysis is used by the cytosolic enzyme glycerol-3-phosphate dehydrogenase [NAD(+)] to synthesize sn-glycerol 3-phosphate. Second, the mitochondrial outer membrane enzyme glycerol-3-phosphate acyltransferase esterifies an acyl-group to the sn-1 position of sn-glycerol 3-phosphate to form 1-acyl-sn-glycerol 3-phosphate (lysophosphatidic acid or LPA). The next three steps are localized to the endoplasmic reticulum membrane. The enzyme 1-acyl-sn-glycerol-3-phosphate acyltransferase converts LPA into phosphatidic acid (1,2-diacyl-sn-glycerol 3-phosphate) by esterifying an acyl-group to the sn-2 position of the glycerol backbone. Next, magnesium-dependent phosphatidate phosphatase catalyzes the conversion of phosphatidic acid into diacylglycerol. Last, the enzyme diacylglycerol O-acyltransferase synthesizes triacylglycerol from diacylglycerol and a fatty acyl-CoA.

Reactions
1. NADH + Dihydroxyacetone phosphate + Hydrogen Ion => NAD + Glycerol 3-phosphate; catalyst: Glycerol-3-phosphate dehydrogenase [NAD(+)], cytoplasmic (Gpd1l)
2. Eicosanoyl-CoA + Glycerol 3-phosphate => Coenzyme A + LPA(20:0/0:0); catalyst: Glycerol-3-phosphate acyltransferase 2, mitochondrial (Gpat2)
3. Transport: LPA(20:0/0:0) [Mitochondrial Outer Membrane] => LPA(20:0/0:0) [Endoplasmic Reticulum Membrane]
4. LPA(20:0/0:0) + Dihomo-gamma-Linolenoyl-CoA => Coenzyme A + PA(20:0/20:3(8Z,11Z,14Z)); catalyst: 1-acylglycerol-3-phosphate O-acyltransferase 1
5. Water + PA(20:0/20:3(8Z,11Z,14Z)) => DG(20:0/20:3(8Z,11Z,14Z)/0:0) + Phosphate; catalyst: Lipin 2
6. DG(20:0/20:3(8Z,11Z,14Z)/0:0) + Adrenoyl-CoA => Coenzyme A + TG(20:0/20:3(8Z,11Z,14Z)/22:4(7Z,10Z,13Z,16Z)); catalyst: Diacylglycerol O-acyltransferase (Dgat1)

Linked pathways
Glycolysis via Dihydroxyacetone phosphate

Proteins
Glycerol-3-phosphate dehydrogenase [NAD(+)] (Gpd1l, D3ZAP9); Glycerol-3-phosphate acyltransferase 2, mitochondrial (Gpat2, D3ZI76); 1-acylglycerol-3-phosphate O-acyltransferase 1; Lipin 2; Diacylglycerol O-acyltransferase 1 (Dgat1, Q9ERM3)

Metabolites
Adrenoyl-CoA; Coenzyme A; DG(20:0/20:3(8Z,11Z,14Z)/0:0); Dihomo-gamma-Linolenoyl-CoA; Dihydroxyacetone phosphate; Eicosanoyl-CoA; Glycerol 3-phosphate; Hydrogen Ion; LPA(20:0/0:0); NAD; NADH; PA(20:0/20:3(8Z,11Z,14Z)); Phosphate; TG(20:0/20:3(8Z,11Z,14Z)/22:4(7Z,10Z,13Z,16Z)); Water